A KEGG organism pathway
Organism: Xanthomonas campestris pv. campestris B100 (Prokaryotes > Bacteria > other Gammaproteobacteria > Xanthomonas) (part 4 of 9)
Genes are placed on KEGG's reference pathway by orthology. The organism may not use every step.

[Reaction sequence 40]
2. D-Arabinose 5-phosphate <=> 3-Deoxy-D-manno-octulosonate 8-phosphate. 3-Deoxy-D-manno-octulosonate 8-phosphate + Orthophosphate <=> Phosphoenolpyruvate + D-Arabinose 5-phosphate + H2O (R03254, EC 2.5.1.55). Catalysed by 2-dehydro-3-deoxyphosphooctonate aldolase (KDO 8-P synthase): kdsA (xcc-b100_2561).
3. 3-Deoxy-D-manno-octulosonate 8-phosphate <=> 3-Deoxy-D-manno-octulosonate. 3-Deoxy-D-manno-octulosonate 8-phosphate + H2O <=> 3-Deoxy-D-manno-octulosonate + Orthophosphate (R03350, EC 3.1.3.45). Catalysed by 3-deoxy-D-manno-octulosonate 8-phosphate phosphatase (KDO 8-P phosphatase): kdsC (xcc-b100_1362).
4. 3-Deoxy-D-manno-octulosonate <=> CMP-3-deoxy-D-manno-octulosonate. CTP + 3-Deoxy-D-manno-octulosonate <=> Diphosphate + CMP-3-deoxy-D-manno-octulosonate (R03351, EC 2.7.7.38). Catalysed by 3-deoxy-manno-octulosonate cytidylyltransferase (CMP-KDO synthetase): kdsB (xcc-b100_2062).

[Reaction sequence 41]
1. Sulfate <=> Adenylyl sulfate. ATP + Sulfate <=> Diphosphate + Adenylyl sulfate (R00529, EC 2.7.7.4). Catalysed by bifunctional enzyme CysN/CysC: cysNC (xcc-b100_1006); sulfate adenylyltransferase subunit 2: cysD (xcc-b100_1005).
2. Adenylyl sulfate <=> 3'-Phosphoadenylyl sulfate. ATP + Adenylyl sulfate <=> ADP + 3'-Phosphoadenylyl sulfate (R00509, EC 2.7.1.25). Catalysed by bifunctional enzyme CysN/CysC: cysNC.
3. 3'-Phosphoadenylyl sulfate <=> Sulfite. Thioredoxin + 3'-Phosphoadenylyl sulfate <=> Thioredoxin disulfide + Sulfite + Adenosine 3',5'-bisphosphate (R02021, EC 1.8.4.8). Catalysed by phosphoadenosine phosphosulfate reductase: cysH (xcc-b100_1002).
4. Sulfite <=> Hydrogen sulfide. Hydrogen sulfide + 3 NADP+ + 3 H2O <=> Sulfite + 3 NADPH + 3 H+ (R00858, EC 1.8.1.2). Catalysed by sulfite reductase (NADPH) flavoprotein alpha-component: cysJ (xcc-b100_1004), xcc-b100_1382, xcc-b100_4144; sulfite reductase (NADPH) hemoprotein beta-component: cysI (xcc-b100_1003).

[Reaction sequence 42]
1. Glycine + Lipoylprotein <=> [Protein]-S8-aminomethyldihydrolipoyllysine + CO2 (R03425, EC 1.4.4.2). Catalysed by glycine cleavage system P protein (glycine dehydrogenase): xcc-b100_3229.
2. [Protein]-S8-aminomethyldihydrolipoyllysine + Tetrahydrofolate <=> Dihydrolipoylprotein + 5,10-Methylenetetrahydrofolate + Ammonia (R04125, EC 2.1.2.10). Catalysed by glycine cleavage system T protein (aminomethyltransferase): xcc-b100_1276.
3. Dihydrolipoylprotein <=> Lipoylprotein. Dihydrolipoylprotein + NAD+ <=> Lipoylprotein + NADH + H+ (R03815, EC 1.8.1.4). Catalysed by dihydrolipoyl dehydrogenase: lpd1, lpd2.
4. From the substrate of step 2: Glycine + Tetrahydrofolate <=> Ammonia + 5,10-Methylenetetrahydrofolate. Glycine + Tetrahydrofolate + NAD+ <=> 5,10-Methylenetetrahydrofolate + Ammonia + CO2 + NADH + H+ (R01221, EC 1.4.1.27). Catalysed by glycine cleavage system P protein (glycine dehydrogenase): xcc-b100_3229; dihydrolipoyl dehydrogenase: lpd1, lpd2; glycine cleavage system T protein (aminomethyltransferase): xcc-b100_1276; glycine cleavage system H protein: xcc-b100_1277.

[Reaction sequence 43]
1. 3-Methyl-2-oxobutanoic acid + Acetyl-CoA <=> alpha-Isopropylmalate. alpha-Isopropylmalate + CoA <=> Acetyl-CoA + 3-Methyl-2-oxobutanoic acid + H2O (R01213, EC 2.3.3.13). Catalysed by 2-isopropylmalate synthase: leuA (xcc-b100_0870).
2. alpha-Isopropylmalate => (2R,3S)-3-Isopropylmalate. alpha-Isopropylmalate <=> 2-Isopropylmaleate + H2O (R03968, EC 4.2.1.33). Catalysed by 3-isopropylmalate/(R)-2-methylmalate dehydratase large subunit: leuC (xcc-b100_0866); 3-isopropylmalate/(R)-2-methylmalate dehydratase small subunit: leuD (xcc-b100_0867). Then: (2R,3S)-3-Isopropylmalate <=> 2-Isopropylmaleate + H2O (R04001, EC 4.2.1.33). Catalysed by 3-isopropylmalate/(R)-2-methylmalate dehydratase large subunit: leuC; 3-isopropylmalate/(R)-2-methylmalate dehydratase small subunit: leuD.
3. (2R,3S)-3-Isopropylmalate <=> 4-Methyl-2-oxopentanoate. (2R,3S)-3-Isopropylmalate + NAD+ <=> (2S)-2-Isopropyl-3-oxosuccinate + NADH + H+ (R04426, EC 1.1.1.85). Catalysed by 3-isopropylmalate dehydrogenase: leuB (xcc-b100_0869). Then: 4-Methyl-2-oxopentanoate + CO2 <=> (2S)-2-Isopropyl-3-oxosuccinate (R01652). Non-enzymatic.

[Reaction sequence 44 (genes listed for only part of it)]
1. Acetyl-CoA <=> Malonyl-CoA. ATP + Acetyl-CoA + HCO3- <=> ADP + Orthophosphate + Malonyl-CoA (R00742, EC 6.4.1.2). Catalysed by acetyl-CoA carboxylase, biotin carboxylase subunit: accC (xcc-b100_0545); acetyl-CoA carboxylase carboxyl transferase subunit alpha: accA (xcc-b100_2939); acetyl-CoA carboxylase carboxyl transferase subunit beta: accD (xcc-b100_1622); acetyl-CoA carboxylase biotin carboxyl carrier protein: accB (xcc-b100_0547).
2. Malonyl-CoA <=> Malonyl-[acyl-carrier protein]. Malonyl-CoA + Acyl-carrier protein <=> CoA + Malonyl-[acyl-carrier protein] (R01626, EC 2.3.1.39). Catalysed by [acyl-carrier-protein] S-malonyltransferase: mdcH (xcc-b100_0595), fabD (xcc-b100_3341).
3. From the substrate of step 1: Acetyl-CoA <=> Acetyl-[acyl-carrier protein]. Reaction R01624. No gene is listed for this step.
4. Acetyl-[acyl-carrier protein] + Malonyl-[acyl-carrier protein] <=> Acetoacetyl-[acp]. Reaction R04355 (fabB, fabF2, fabF1), as in step 1 of reaction sequence 1.
  Alternative to steps 3-4: Acetyl-CoA + Malonyl-[acyl-carrier protein] <=> Acetoacetyl-[acp]. Acetyl-CoA + Malonyl-[acyl-carrier protein] <=> Acetoacetyl-[acp] + CoA + CO2 (R10707, EC 2.3.1.180). Catalysed by 3-oxoacyl-[acyl-carrier-protein] synthase III: gumO (xcc-b100_1726), fabH2 (xcc-b100_3342).

[Reaction sequence 45]
1. D-Glucose 1-phosphate <=> dTDP-glucose. dTTP + D-Glucose 1-phosphate <=> Diphosphate + dTDP-glucose (R02328, EC 2.7.7.24). Catalysed by glucose-1-phosphate thymidylyltransferase: rmlA (xcc-b100_3733).
2. dTDP-glucose <=> dTDP-4-oxo-6-deoxy-D-glucose. dTDP-glucose <=> dTDP-4-oxo-6-deoxy-D-glucose + H2O (R06513, EC 4.2.1.46). Catalysed by dTDP-glucose 4,6-dehydratase: rmlB (xcc-b100_3734).
3. dTDP-4-oxo-6-deoxy-D-glucose <=> dTDP-4-dehydro-beta-L-rhamnose (R06514, EC 5.1.3.13). Catalysed by dTDP-4-dehydrorhamnose 3,5-epimerase: xcc-b100_2313, rmlC (xcc-b100_3732).
4. dTDP-4-dehydro-beta-L-rhamnose <=> dTDP-L-rhamnose. dTDP-L-rhamnose + NADP+ <=> dTDP-4-dehydro-beta-L-rhamnose + NADPH + H+ (R02777, EC 1.1.1.133). Catalysed by dTDP-4-dehydrorhamnose reductase: rmlD (xcc-b100_3731).

[Reaction sequence 46]
1. Octanoyl-[acp] <=> [Lipoyl-carrier protein E2]-N6-octanoyl-L-lysine. Octanoyl-[acp] + Lipoyl-carrier protein E2 <=> [Lipoyl-carrier protein E2]-N6-octanoyl-L-lysine + Acyl-carrier protein (R12427, EC 2.3.1.181). Catalysed by lipoyl(octanoyl) transferase: lipB (xcc-b100_0744).
2. [Lipoyl-carrier protein E2]-N6-octanoyl-L-lysine <=> Enzyme N6-(dihydrolipoyl)lysine. [Lipoyl-carrier protein E2]-N6-octanoyl-L-lysine + [Fe-S] cluster scaffold protein carrying a [4Fe-4S]2+ cluster + 2 S-Adenosyl-L-methionine + 2 Reduced [2Fe-2S] ferredoxin + 8 H+ <=> Enzyme N6-(dihydrolipoyl)lysine + [Fe-S] cluster scaffold protein + 2 Hydrogen sulfide + 4 Fe2+ + 2 L-Methionine + 2 5'-Deoxyadenosine + 2 Oxidized [2Fe-2S] ferredoxin (R12423, EC 2.8.1.8). Catalysed by lipoyl synthase: lipA (xcc-b100_0745).
3. From the substrate of step 1: Octanoyl-[acp] <=> [Glycine cleavage system H]-N6-octanoyl-L-lysine. Octanoyl-[acp] + Glycine cleavage system H <=> [Glycine cleavage system H]-N6-octanoyl-L-lysine + Acyl-carrier protein (R12428, EC 2.3.1.181). Catalysed by lipoyl(octanoyl) transferase: lipB.
4. [Glycine cleavage system H]-N6-octanoyl-L-lysine <=> Dihydrolipoylprotein. [Glycine cleavage system H]-N6-octanoyl-L-lysine + [Fe-S] cluster scaffold protein carrying a [4Fe-4S]2+ cluster + 2 S-Adenosyl-L-methionine + 2 Reduced [2Fe-2S] ferredoxin + 8 H+ <=> Dihydrolipoylprotein + [Fe-S] cluster scaffold protein + 2 Hydrogen sulfide + 4 Fe2+ + 2 L-Methionine + 2 5'-Deoxyadenosine + 2 Oxidized [2Fe-2S] ferredoxin (R12424, EC 2.8.1.8). Catalysed by lipoyl synthase: lipA.

[Reaction sequence 47]
1. Hydroxyproline <=> cis-4-Hydroxy-D-proline (R03296, EC 5.1.1.8). Catalysed by 4-hydroxyproline epimerase: xcc-b100_1751.
2. cis-4-Hydroxy-D-proline <=> 1-Pyrroline-4-hydroxy-2-carboxylate. cis-4-Hydroxy-D-proline + Acceptor <=> 1-Pyrroline-4-hydroxy-2-carboxylate + Reduced acceptor (R11428, EC 1.5.99.-). Catalysed by D-hydroxyproline dehydrogenase subunit beta: xcc-b100_4469; D-hydroxyproline dehydrogenase subunit alpha: xcc-b100_1753; D-hydroxyproline dehydrogenase subunit gamma: xcc-b100_1752.
3. 1-Pyrroline-4-hydroxy-2-carboxylate <=> 2,5-Dioxopentanoate. 1-Pyrroline-4-hydroxy-2-carboxylate + H2O <=> 2,5-Dioxopentanoate + Ammonia (R02280, EC 3.5.4.22). Catalysed by 1-pyrroline-4-hydroxy-2-carboxylate deaminase: dapA2 (xcc-b100_1754).
4. 2,5-Dioxopentanoate <=> 2-Oxoglutarate. 2,5-Dioxopentanoate + NADP+ + H2O <=> 2-Oxoglutarate + NADPH + H+ (R00264, EC 1.2.1.26, 1.2.1.3). Catalysed by aldehyde dehydrogenase (NAD+): betB (xcc-b100_3543); 2,5-dioxopentanoate dehydrogenase: xcc-b100_0941, aldH (xcc-b100_1755).

[Reaction sequence 48]
1. 1,6-Anhydro-N-acetyl-beta-muramate <=> N-Acetylmuramic acid 6-phosphate. ATP + 1,6-Anhydro-N-acetyl-beta-muramate + H2O <=> ADP + N-Acetylmuramic acid 6-phosphate (R12755, EC 2.7.1.170). Catalysed by anhydro-N-acetylmuramic acid kinase: xcc-b100_4027.
2. N-Acetylmuramic acid 6-phosphate <=> N-Acetylmuramate. N-Acetylmuramic acid 6-phosphate + H2O <=> N-Acetylmuramate + Orthophosphate (R11785, EC 3.1.3.105). Catalysed by N-acetyl-D-muramate 6-phosphate phosphatase: xcc-b100_1910.
3. N-Acetylmuramate <=> N-Acetylmuramic acid alpha-1-phosphate. N-Acetylmuramate + ATP <=> N-Acetylmuramic acid alpha-1-phosphate + ADP (R11024, EC 2.7.1.221). Catalysed by N-acetylmuramate 1-kinase: xcc-b100_1376.
4. N-Acetylmuramic acid alpha-1-phosphate <=> UDP-N-acetylmuramate. N-Acetylmuramic acid alpha-1-phosphate + UTP <=> UDP-N-acetylmuramate + Diphosphate (R11025, EC 2.7.7.99). Catalysed by N-acetyl-alpha-D-muramate 1-phosphate uridylyltransferase: xcc-b100_1375.

[Reaction sequence 49]
1. Chorismate <=> Prephenate (R01715, EC 5.4.99.5). Catalysed by chorismate mutase: xcc-b100_3792; chorismate mutase / prephenate dehydratase: xcc-b100_2670.
2. Prephenate <=> Phenylpyruvate. Prephenate <=> Phenylpyruvate + H2O + CO2 (R01373, EC 4.2.1.51, 4.2.1.91). Catalysed by cyclohexadienyl dehydratase: xcc-b100_0658; chorismate mutase / prephenate dehydratase: xcc-b100_2670.
3. Phenylpyruvate <=> L-Phenylalanine. L-Phenylalanine + 2-Oxoglutarate <=> Phenylpyruvate + L-Glutamate (R00694, EC 2.6.1.57, 2.6.1.9). Catalysed by histidinol-phosphate aminotransferase: hisC2, hisC1, hisC3; aromatic-amino-acid transaminase: aat.

[Reaction sequence 50]
1. L-Glutamate <=> L-Glutamyl 5-phosphate. ATP + L-Glutamate <=> ADP + L-Glutamyl 5-phosphate (R00239, EC 2.7.2.11). Catalysed by glutamate 5-kinase: xcc-b100_1940.
2. L-Glutamyl 5-phosphate <=> L-Glutamate 5-semialdehyde. L-Glutamate 5-semialdehyde + Orthophosphate + NADP+ <=> L-Glutamyl 5-phosphate + NADPH + H+ (R03313, EC 1.2.1.41). Catalysed by glutamate-5-semialdehyde dehydrogenase: xcc-b100_1941.
3. L-Glutamate 5-semialdehyde <=> (S)-1-Pyrroline-5-carboxylate. L-Glutamate 5-semialdehyde <=> (S)-1-Pyrroline-5-carboxylate + H2O (R03314). Non-enzymatic.
4. (S)-1-Pyrroline-5-carboxylate <=> L-Proline. L-Proline + NADP+ <=> (S)-1-Pyrroline-5-carboxylate + NADPH + H+ (R01251, EC 1.5.1.2). Catalysed by pyrroline-5-carboxylate reductase: xcc-b100_1404.

[Reaction sequence 51]
1. alpha-D-Glucose <=> alpha-D-Glucose 6-phosphate. Reaction R01786 (glk2, glk3, glk1), as in step 1 of reaction sequence 9.
2. alpha-D-Glucose 6-phosphate <=> D-Glucose 1-phosphate. D-Glucose 1-phosphate <=> alpha-D-Glucose 6-phosphate (R00959, EC 5.4.2.2). Catalysed by phosphomannomutase / phosphoglucomutase: xanA (xcc-b100_3729), manB (xcc-b100_4041).
3. D-Glucose 1-phosphate <=> UDP-glucose. UTP + D-Glucose 1-phosphate <=> Diphosphate + UDP-glucose (R00289, EC 2.7.7.9). Catalysed by UTP--glucose-1-phosphate uridylyltransferase: galU (xcc-b100_1992).

[Reaction sequence 52]
1. Choline <=> Betaine aldehyde. Choline + Acceptor <=> Betaine aldehyde + Reduced acceptor (R01025, EC 1.1.99.1). Catalysed by choline dehydrogenase: betA (xcc-b100_0793).
2. Betaine aldehyde <=> Betaine. Betaine aldehyde + NAD+ + H2O <=> Betaine + NADH + 2 H+ (R02565, EC 1.2.1.8). Catalysed by betaine-aldehyde dehydrogenase: betB (xcc-b100_0794). Alternatively: Betaine aldehyde + NADP+ + H2O <=> Betaine + NADPH + 2 H+ (R02566, EC 1.2.1.8). Catalysed by betaine-aldehyde dehydrogenase: betB.

[Reaction sequence 53]
1. Nitrate <=> Nitrite. Nitrite + Acceptor + H2O <=> Nitrate + Reduced acceptor (R00798, EC 1.7.99.-). Catalysed by assimilatory nitrate reductase catalytic subunit: xcc-b100_2309.
2. Nitrite <=> Ammonia. Ammonia + 3 NAD+ + 2 H2O <=> Nitrite + 3 NADH + 3 H+ (R00787, EC 1.7.1.4). Catalysed by nitrite reductase [NAD(P)H] small subunit: xcc-b100_2308; nitrite reductase [NAD(P)H] large subunit: xcc-b100_2307. Alternatively: Ammonia + 3 NADP+ + 2 H2O <=> Nitrite + 3 NADPH + 3 H+ (R00789, EC 1.7.1.4). Catalysed by nitrite reductase [NAD(P)H] small subunit: xcc-b100_2308; nitrite reductase [NAD(P)H] large subunit: xcc-b100_2307.

[Reaction sequence 54]
1. Phosphatidylethanolamine <=> Phosphatidyl-N-methylethanolamine. S-Adenosyl-L-methionine + Phosphatidylethanolamine <=> S-Adenosyl-L-homocysteine + Phosphatidyl-N-methylethanolamine (R02056, EC 2.1.1.17). Catalysed by phosphatidylethanolamine/phosphatidyl-N-methylethanolamine N-methyltransferase: xcc-b100_0040.
2. Phosphatidyl-N-methylethanolamine <=> Phosphatidyl-N-dimethylethanolamine. S-Adenosyl-L-methionine + Phosphatidyl-N-methylethanolamine <=> S-Adenosyl-L-homocysteine + Phosphatidyl-N-dimethylethanolamine (R03424, EC 2.1.1.71). Catalysed by phosphatidylethanolamine/phosphatidyl-N-methylethanolamine N-methyltransferase: xcc-b100_0040.
3. Phosphatidyl-N-dimethylethanolamine <=> Phosphatidylcholine. S-Adenosyl-L-methionine + Phosphatidyl-N-dimethylethanolamine <=> S-Adenosyl-L-homocysteine + Phosphatidylcholine (R01320, EC 2.1.1.71). Catalysed by phosphatidylethanolamine/phosphatidyl-N-methylethanolamine N-methyltransferase: xcc-b100_0040.

[Reaction sequence 55]
1. Phosphatidate <=> CDP-diacylglycerol. CTP + Phosphatidate <=> Diphosphate + CDP-diacylglycerol (R01799, EC 2.7.7.41). Catalysed by phosphatidate cytidylyltransferase: cdsA1 (xcc-b100_0536), cdsA2 (xcc-b100_2928).
2. CDP-diacylglycerol <=> Phosphatidylserine. CDP-diacylglycerol + L-Serine <=> CMP + Phosphatidylserine (R01800, EC 2.7.8.8). Catalysed by CDP-diacylglycerol---serine O-phosphatidyltransferase: pssA1 (xcc-b100_2020), pssA2 (xcc-b100_3714).
3. Phosphatidylserine <=> Phosphatidylethanolamine. Phosphatidylserine <=> Phosphatidylethanolamine + CO2 (R02055, EC 4.1.1.65). Catalysed by phosphatidylserine decarboxylase: psd (xcc-b100_1607).

[Reaction sequence 56]
1. D-Fructose 6-phosphate <=> D-Mannose 6-phosphate. D-Mannose 6-phosphate <=> D-Fructose 6-phosphate (R00772, EC 5.3.1.8). Catalysed by mannose-1-phosphate guanylyltransferase / mannose-6-phosphate isomerase: xanB (xcc-b100_3730).
2. D-Mannose 6-phosphate <=> D-Mannose 1-phosphate (R01818, EC 5.4.2.8). Catalysed by phosphomannomutase / phosphoglucomutase: xanA, manB.
3. D-Mannose 1-phosphate <=> GDP-mannose. GTP + D-Mannose 1-phosphate <=> Diphosphate + GDP-mannose (R00885, EC 2.7.7.13). Catalysed by mannose-1-phosphate guanylyltransferase / mannose-6-phosphate isomerase: xanB.

[Reaction sequence 57]
1. GDP-mannose <=> GDP-4-dehydro-6-deoxy-D-mannose. GDP-mannose <=> GDP-4-dehydro-6-deoxy-D-mannose + H2O (R00888, EC 4.2.1.47). Catalysed by GDPmannose 4,6-dehydratase: gmd (xcc-b100_3744).
2. GDP-4-dehydro-6-deoxy-D-mannose <=> GDP-6-deoxy-D-talose. GDP-6-deoxy-D-talose + NAD+ <=> GDP-4-dehydro-6-deoxy-D-mannose + NADH + H+ (R03396, EC 1.1.1.135). Catalysed by GDP-6-deoxy-D-talose 4-dehydrogenase: rmd (xcc-b100_3743). Alternatively: GDP-6-deoxy-D-talose + NADP+ <=> GDP-4-dehydro-6-deoxy-D-mannose + NADPH + H+ (R03398, EC 1.1.1.135). Catalysed by GDP-6-deoxy-D-talose 4-dehydrogenase: rmd.

[Reaction sequence 58]
1. L-Glutamate <=> gamma-L-Glutamyl-L-cysteine. ATP + L-Glutamate + L-Cysteine <=> ADP + Orthophosphate + gamma-L-Glutamyl-L-cysteine (R00894, EC 6.3.2.2). Catalysed by glutamate---cysteine ligase: gshA (xcc-b100_0801).
2. gamma-L-Glutamyl-L-cysteine <=> Glutathione. ATP + gamma-L-Glutamyl-L-cysteine + Glycine <=> ADP + Orthophosphate + Glutathione (R00497, EC 6.3.2.3). Catalysed by glutathione synthase: gshB (xcc-b100_1228).

[Reaction sequence 59]
1. L-Proline <=> (S)-1-Pyrroline-5-carboxylate. L-Proline + Quinone <=> (S)-1-Pyrroline-5-carboxylate + Hydroquinone (R01253, EC 1.5.5.2). Catalysed by RHH-type transcriptional regulator, proline utilization regulon repressor / proline dehydrogenase / delta 1-pyrroline-5-carboxylate dehydrogenase: xcc-b100_4021.
2. (S)-1-Pyrroline-5-carboxylate <=> L-Glutamate 5-semialdehyde. L-Glutamate 5-semialdehyde <=> (S)-1-Pyrroline-5-carboxylate + H2O (R03314). Non-enzymatic.
3. L-Glutamate 5-semialdehyde <=> L-Glutamate. L-Glutamate 5-semialdehyde + NADP+ + H2O <=> L-Glutamate + NADPH + H+ (R13148, EC 1.2.1.88). Catalysed by RHH-type transcriptional regulator, proline utilization regulon repressor / proline dehydrogenase / delta 1-pyrroline-5-carboxylate dehydrogenase: xcc-b100_4021.

[Reaction sequence 60]
1. UDP-glucose <=> UDP-glucuronate. UDP-glucose + H2O + 2 NAD+ <=> UDP-glucuronate + 2 NADH + 2 H+ (R00286, EC 1.1.1.22). Catalysed by UDPglucose 6-dehydrogenase: ugd (xcc-b100_2769).
2. UDP-glucuronate <=> UDP-D-galacturonate (R01385, EC 5.1.3.6). Catalysed by UDP-glucuronate 4-epimerase: gla (xcc-b100_4037).

[Reaction sequence 61]
1. UDP-glucose <=> UDP-alpha-D-galactose (R00291, EC 5.1.3.2). Catalysed by UDP-glucose 4-epimerase: galE (xcc-b100_3882).
2. UDP-alpha-D-galactose <=> UDP-alpha-D-galactofuranose (R00505, EC 5.4.99.9). Catalysed by UDP-galactopyranose mutase: glf (xcc-b100_3884).

[Reaction sequence 62 (genes listed for only part of it)]
1. CO2 + D-Ribulose 1,5-bisphosphate <=> 3-Phospho-D-glycerate. Reaction R00024. No gene is listed for this step.
2. 3-Phospho-D-glycerate <=> 3-Phospho-D-glyceroyl phosphate. Reaction R01512 (pgk), as in step 7 of reaction sequence 9.
3. 3-Phospho-D-glyceroyl phosphate <=> D-Glyceraldehyde 3-phosphate. Reaction R01061 (gapA), as in step 6 of reaction sequence 9.
4. D-Glyceraldehyde 3-phosphate <=> Glycerone phosphate. Reaction R01015 (xcc-b100_1631), as in step 5 of reaction sequence 9.
5. D-Glyceraldehyde 3-phosphate + Glycerone phosphate <=> D-Fructose 1,6-bisphosphate. Reaction R01068 (fba), as in step 4 of reaction sequence 9.
6. D-Fructose 1,6-bisphosphate <=> D-Fructose 6-phosphate. D-Fructose 1,6-bisphosphate + H2O <=> D-Fructose 6-phosphate + Orthophosphate (R00762, EC 3.1.3.11). Catalysed by fructose-1,6-bisphosphatase I: fbp (xcc-b100_0105).
7. D-Fructose 6-phosphate + D-Glyceraldehyde 3-phosphate <=> D-Erythrose 4-phosphate + D-Xylulose 5-phosphate. Reaction R01067 (tkt), as in step 8 of reaction sequence 6.
8. D-Erythrose 4-phosphate + Glycerone phosphate <=> Sedoheptulose 1,7-bisphosphate. Sedoheptulose 1,7-bisphosphate <=> Glycerone phosphate + D-Erythrose 4-phosphate (R01829, EC 4.1.2.13). Catalysed by fructose-bisphosphate aldolase, class I: fba.
9. From the product of step 7: D-Erythrose 4-phosphate + D-Fructose 6-phosphate <=> Sedoheptulose 7-phosphate + D-Glyceraldehyde 3-phosphate. Reaction R08575 (tal), as in step 7 of reaction sequence 6.
10. From the product of step 8: Sedoheptulose 1,7-bisphosphate <=> Sedoheptulose 7-phosphate. Reaction R01845. No gene is listed for this step.
11. Sedoheptulose 7-phosphate + D-Glyceraldehyde 3-phosphate <=> D-Ribose 5-phosphate + D-Xylulose 5-phosphate. Reaction R01641 (tkt), as in step 6 of reaction sequence 6.
12. D-Ribose 5-phosphate <=> D-Ribulose 5-phosphate. Reaction R01056 (rpi1, rpi2), as in step 5 of reaction sequence 6.
13. From the product of step 11: D-Xylulose 5-phosphate <=> D-Ribulose 5-phosphate. Reaction R01529 (rpe), as in step 4 of reaction sequence 6.
14. D-Ribulose 5-phosphate <=> D-Ribulose 1,5-bisphosphate. Reaction R01523. No gene is listed for this step.

[Reaction sequence 63 (genes listed for only part of it)]
1. UDP-N-acetyl-alpha-D-glucosamine <=> UDP-3-O-(3-hydroxytetradecanoyl)-N-acetylglucosamine. (3R)-3-Hydroxytetradecanoyl-[acyl-carrier protein] + UDP-N-acetyl-alpha-D-glucosamine <=> Acyl-carrier protein + UDP-3-O-(3-hydroxytetradecanoyl)-N-acetylglucosamine (R04567, EC 2.3.1.129). Catalysed by UDP-N-acetylglucosamine acyltransferase: lpxA (xcc-b100_2935).
2. UDP-3-O-(3-hydroxytetradecanoyl)-N-acetylglucosamine <=> UDP-3-O-(3-hydroxytetradecanoyl)-D-glucosamine. UDP-3-O-(3-hydroxytetradecanoyl)-N-acetylglucosamine + H2O <=> UDP-3-O-(3-hydroxytetradecanoyl)-D-glucosamine + Acetate (R04587, EC 3.5.1.108). Catalysed by UDP-3-O-[3-hydroxymyristoyl] N-acetylglucosamine deacetylase: lpxC (xcc-b100_3625).
3. UDP-3-O-(3-hydroxytetradecanoyl)-D-glucosamine <=> UDP-2,3-bis(3-hydroxytetradecanoyl)glucosamine. UDP-3-O-(3-hydroxytetradecanoyl)-D-glucosamine + (3R)-3-Hydroxytetradecanoyl-[acyl-carrier protein] <=> UDP-2,3-bis(3-hydroxytetradecanoyl)glucosamine + Acyl-carrier protein (R04550, EC 2.3.1.191). Catalysed by UDP-3-O-[3-hydroxymyristoyl] glucosamine N-acyltransferase: lpxD (xcc-b100_2933).
4. UDP-2,3-bis(3-hydroxytetradecanoyl)glucosamine <=> Lipid X. UDP-2,3-bis(3-hydroxytetradecanoyl)glucosamine + H2O <=> UMP + Lipid X (R04549, EC 3.6.1.54). Catalysed by UDP-2,3-diacylglucosamine hydrolase: lpxH (xcc-b100_3394).
5. UDP-2,3-bis(3-hydroxytetradecanoyl)glucosamine + Lipid X <=> Lipid A disaccharide. UDP-2,3-bis(3-hydroxytetradecanoyl)glucosamine + Lipid X <=> UDP + Lipid A disaccharide (R04606, EC 2.4.1.182). Catalysed by lipid-A-disaccharide synthase: lpxB (xcc-b100_2936).
6. Lipid A disaccharide <=> 2,3,2'3'-Tetrakis(3-hydroxytetradecanoyl)-D-glucosaminyl-1,6-beta-D-glucosamine 1,4'-bisphosphate. ATP + Lipid A disaccharide <=> ADP + 2,3,2'3'-Tetrakis(3-hydroxytetradecanoyl)-D-glucosaminyl-1,6-beta-D-glucosamine 1,4'-bisphosphate (R04657, EC 2.7.1.130). Catalysed by tetraacyldisaccharide 4'-kinase: lpxK (xcc-b100_2061).
7. 2,3,2'3'-Tetrakis(3-hydroxytetradecanoyl)-D-glucosaminyl-1,6-beta-D-glucosamine 1,4'-bisphosphate <=> 3-Deoxy-D-manno-octulosonyl-lipid IV(A). 2,3,2'3'-Tetrakis(3-hydroxytetradecanoyl)-D-glucosaminyl-1,6-beta-D-glucosamine 1,4'-bisphosphate + CMP-3-deoxy-D-manno-octulosonate <=> 3-Deoxy-D-manno-octulosonyl-lipid IV(A) + CMP (R04658, EC 2.4.99.12). Catalysed by 3-deoxy-D-manno-octulosonic-acid transferase: waaA (xcc-b100_0859).
8. 3-Deoxy-D-manno-octulosonyl-lipid IV(A) <=> KDO2-lipid IVA. 3-Deoxy-D-manno-octulosonyl-lipid IV(A) + CMP-3-deoxy-D-manno-octulosonate <=> KDO2-lipid IVA + CMP (R05074, EC 2.4.99.13). Catalysed by 3-deoxy-D-manno-octulosonic-acid transferase: waaA.
9. KDO2-lipid IVA <=> Lauroyl-KDO2-lipid IV(A). Dodecanoyl-[acyl-carrier protein] + KDO2-lipid IVA <=> Lauroyl-KDO2-lipid IV(A) + Acyl-carrier protein (R05146, EC 2.3.1.241). Catalysed by Kdo2-lipid IVA lauroyltransferase/acyltransferase: waaM (xcc-b100_0858), xcc-b100_3919.
10. Lauroyl-KDO2-lipid IV(A) <=> KDO2-lipid A. Reaction R05075. No gene is listed for this step.

[Reaction sequence 64 (genes listed for only part of it)]
1. L-Aspartate <=> 4-Phospho-L-aspartate. Reaction R00480 (thrA, xcc-b100_1420), as in step 1 of reaction sequence 10.
2. 4-Phospho-L-aspartate <=> L-Aspartate 4-semialdehyde. Reaction R02291 (xcc-b100_1613), as in step 2 of reaction sequence 10.
3. L-Aspartate 4-semialdehyde <=> L-Homoserine. Reaction R01773 (xcc-b100_1299, thrA), as in step 3 of reaction sequence 25. Alternatively: Reaction R01775 (xcc-b100_1299, thrA), as in step 3 of reaction sequence 25.
4. L-Homoserine <=> O-Succinyl-L-homoserine. Succinyl-CoA + L-Homoserine <=> CoA + O-Succinyl-L-homoserine (R01777, EC 2.3.1.46). Catalysed by homoserine O-acetyltransferase/O-succinyltransferase: xcc-b100_1297, xcc-b100_1952.
5. O-Succinyl-L-homoserine <=> L-Cystathionine. O-Succinyl-L-homoserine + L-Cysteine <=> L-Cystathionine + Succinate (R03260, EC 2.5.1.48). Catalysed by cystathionine gamma-synthase: xcc-b100_1298.
6. From the product of step 3: L-Homoserine <=> O-Phospho-L-homoserine. Reaction R01771 (xcc-b100_2088), as in step 4 of reaction sequence 25.
7. O-Phospho-L-homoserine <=> L-Cystathionine. Reaction R13363. No gene is listed for this step.
8. L-Cystathionine <=> L-Homocysteine. Reaction R01286. No gene is listed for this step.
9. L-Homocysteine <=> L-Methionine. 5-Methyltetrahydrofolate + L-Homocysteine <=> Tetrahydrofolate + L-Methionine (R00946, EC 2.1.1.13). Catalysed by 5-methyltetrahydrofolate--homocysteine methyltransferase: metH1 (xcc-b100_2760), metH2 (xcc-b100_2761). Alternatively: 5-Methyltetrahydropteroyltri-L-glutamate + L-Homocysteine <=> Tetrahydropteroyltri-L-glutamate + L-Methionine (R04405, EC 2.1.1.14). Catalysed by 5-methyltetrahydropteroyltriglutamate--homocysteine methyltransferase: metE (xcc-b100_0341).

[Reaction sequence 65 (genes listed for only part of it)]
1. Acetyl-CoA <=> Pyruvate. Reaction R01196 or R10866. No gene is listed for this step.
2. Pyruvate <=> Phosphoenolpyruvate. ATP + Pyruvate + H2O <=> AMP + Phosphoenolpyruvate + Orthophosphate (R00199, EC 2.7.9.2). Catalysed by pyruvate, water dikinase: ppsA (xcc-b100_2015).
3. Phosphoenolpyruvate <=> Oxaloacetate. Orthophosphate + Oxaloacetate <=> H2O + Phosphoenolpyruvate + CO2 (R00345, EC 4.1.1.31). Catalysed by phosphoenolpyruvate carboxylase: ppc (xcc-b100_3600).
4. Oxaloacetate <=> (S)-Malate. Reaction R00342 (mdh), as in step 10 of reaction sequence 3.
5. (S)-Malate <=> Fumarate. Reaction R01082 (fumB, fumC), as in step 9 of reaction sequence 3.
6. Fumarate <=> Succinate. Reaction R02164 (sdhA, sdhB, sdhC, sdhD), as in step 8 of reaction sequence 3.
7. Succinate <=> Succinyl-CoA. Reaction R00405 (sucD, sucC), as in step 7 of reaction sequence 3.
8. Succinyl-CoA <=> 2-Oxoglutarate. Reaction R01197. No gene is listed for this step.
9. 2-Oxoglutarate <=> Isocitrate. Reaction R00267 (icd2), as in step 3 of reaction sequence 3.
10. Isocitrate <=> cis-Aconitate. Reaction R01900 (rpfA, acnB), as in step 2 of reaction sequence 3.
11. cis-Aconitate <=> Citrate. Reaction R01325 (rpfA, acnB), as in step 2 of reaction sequence 3.
12. Citrate <=> (3S)-Citryl-CoA. Reaction R01322. No gene is listed for this step.
13. (3S)-Citryl-CoA <=> Oxaloacetate + Acetyl-CoA. Reaction R00354. No gene is listed for this step.

[Reaction sequence 66]
1. D-Glyceraldehyde 3-phosphate + Pyruvate <=> 1-Deoxy-D-xylulose 5-phosphate. Pyruvate + D-Glyceraldehyde 3-phosphate <=> 1-Deoxy-D-xylulose 5-phosphate + CO2 (R05636, EC 2.2.1.7). Catalysed by 1-deoxy-D-xylulose-5-phosphate synthase: dxs (xcc-b100_1732).
2. 1-Deoxy-D-xylulose 5-phosphate <=> 2-C-Methyl-D-erythritol 4-phosphate. 2-C-Methyl-D-erythritol 4-phosphate + NADP+ <=> 1-Deoxy-D-xylulose 5-phosphate + NADPH + H+ (R05688, EC 1.1.1.267). Catalysed by 1-deoxy-D-xylulose-5-phosphate reductoisomerase: dxr (xcc-b100_2929).
3. 2-C-Methyl-D-erythritol 4-phosphate <=> 4-(Cytidine 5'-diphospho)-2-C-methyl-D-erythritol. 2-C-Methyl-D-erythritol 4-phosphate + CTP <=> 4-(Cytidine 5'-diphospho)-2-C-methyl-D-erythritol + Diphosphate (R05633, EC 2.7.7.60). Catalysed by 2-C-methyl-D-erythritol 4-phosphate cytidylyltransferase: ispD (xcc-b100_2557).

The pathway described above: Metabolic pathways - Xanthomonas campestris pv. campestris B100
KEGG pathway xca01100
